A KEGG organism pathway
Organism: Blattabacterium sp. (Blattella germanica) Bge (Prokaryotes > Bacteria > Bacteroidota > Blattabacterium)
Derived from the reference map by orthology, which does not show that the pathway is active here.

Reactions:
(R)-Mevalonate => (R)-5-Phosphomevalonate. ATP + (R)-Mevalonate <=> ADP + (R)-5-Phosphomevalonate (R02245, EC 2.7.1.36). Catalysed by mevalonate kinase: mvaK (BLBBGE_085).
Isopentenyl diphosphate <=> Dimethylallyl diphosphate (R01123, EC 5.3.3.2). Catalysed by isopentenyl-diphosphate Delta-isomerase: idi (BLBBGE_190).
(R)-5-Diphosphomevalonate => Isopentenyl diphosphate. ATP + (R)-5-Diphosphomevalonate <=> ADP + Orthophosphate + Isopentenyl diphosphate + CO2 (R01121, EC 4.1.1.33). Catalysed by diphosphomevalonate decarboxylase: mvaD (BLBBGE_357).
trans,trans-Farnesyl diphosphate => di-trans,poly-cis-Undecaprenyl diphosphate. trans,trans-Farnesyl diphosphate + 8 Isopentenyl diphosphate <=> di-trans,poly-cis-Undecaprenyl diphosphate + 8 Diphosphate (R06447, EC 2.5.1.31). Catalysed by undecaprenyl diphosphate synthase: BLBBGE_087.
trans,trans-Farnesyl diphosphate => all-trans-Octaprenyl diphosphate. trans,trans-Farnesyl diphosphate + 5 Isopentenyl diphosphate <=> all-trans-Octaprenyl diphosphate + 5 Diphosphate (R09248, EC 2.5.1.90). Catalysed by octaprenyl-diphosphate synthase: ispB (BLBBGE_303).

Name of this pathway: Terpenoid backbone biosynthesis - Blattabacterium sp. (Blattella germanica) Bge
KEGG pathway bbl00900
Class: Metabolism > Metabolism of terpenoids and polyketides

Terpenoids, also known as isoprenoids, are a large class of natural products consisting of isoprene (C5) units. There are two biosynthetic pathways, the mevalonate pathway and the non-mevalonate pathway or the MEP/DOXP pathway, for the terpenoid building blocks: isopentenyl diphosphate (IPP) and dimethylallyl diphosphate (DMAPP). The action of prenyltransferases then generates higher-order building blocks: geranyl diphosphate (GPP), farsenyl diphosphate (FPP), and geranylgeranyl diphosphate (GGPP), which are the precursors of monoterpenoids (C10), sesquiterpenoids (C15), and diterpenoids (C20), respectively. Condensation of these building blocks gives rise to the precursors of sterols (C30) and carotenoids (C40). The MEP/DOXP pathway is absent in higher animals and fungi, but in green plants the MEP/DOXP and mevalonate pathways co-exist in separate cellular compartments. The MEP/DOXP pathway, operating in the plastids, is responsible for the formation of essential oil monoterpenes and linalyl acetate, some sesquiterpenes, diterpenes, and carotenoids and phytol. The mevalonate pathway, operating in the cytosol, gives rise to triterpenes, sterols, and most sesquiterpenes.
